Path2Models BMID000000141172: Novobiocin biosynthesis
Organism: Bacillus cereus (strain AH187)
2 reactions and 5 genes.
The model assigns no subsystems; reactions are grouped by the KEGG pathway of their KEGG reaction, so a group may be only a fragment of its pathway. Arrows are two-way because the pipeline did not curate directions.

- 2-oxoglutarate + L-tyrosine zwitterion <-> 3-(4-hydroxyphenyl)pyruvate + L-glutamate in the intracellular. L-tyrosine:2-oxoglutarate aminotransferase (EC 2.6.1.1, 2.6.1.5, 2.6.1.57, 2.6.1.9), encoded by BCAH187_A1712 or BCAH187_A1681 or BCAH187_A3002.
- prephenate + NAD(+) <-> NADH(2-) + CO(2) + 3-(4-hydroxyphenyl)pyruvate in the intracellular. Prephenate:NAD+ oxidoreductase(decarboxylating) (EC 1.3.1.12, 1.3.1.43, 1.3.1.52), encoded by BCAH187_A3001 or MetaCyc_GHXM_2951_MONOMER.